Heme synthesis in Homo sapiens
Subsystem of blankName (saracardoso/Metabolic_Models), a genome-scale metabolic model of Homo sapiens. It holds 4 reactions and 2 genes.

1. Protoporphyrinogen Oxidase, Mitochondrial, EC 1.3.3.4
   3 O2 + 2 protoporphyrinogen IX -> 6 H2O + 2 protoporphyrin  (mitochondria)
   Genes: PPOX
   Evidence: PMID 8771201 Closed in the default model.

2. Ferrochelatase, Mitochondrial, EC 4.99.1.1
   Fe2+ + protoporphyrin -> 2 H+ + heme  (mitochondria)
   Genes: FECH
   Evidence: PMID 7983009

3. Protoporphyrinogen Oxidase (Aerobic)
   1.5 O2 + protoporphyrinogen IX -> 3 H2O + protoporphyrin  (cytosol)
   Evidence: PMID 21749716 Closed in the default model.

4. Ferrochelatase, Cytosol
   Fe2+ + protoporphyrin -> 2 H+ + heme  (cytosol)
   Evidence: PMID 21749716 Closed in the default model.